One subsystem of allOutput (diCenzo-GC/S_meliloti_pSymA_swapping), a genome-scale metabolic model of an organism or community that the file does not name: 6 reactions and 4 genes.
The model file names no subsystems; reactions are grouped by the subsystem or pathway that their identifiers have in BiGG, VMH, KEGG or MetaCyc, so a group may be only a fragment of its pathway.

- H2O + Bactoprenyl diphosphate => H+ + Phosphate + Undecaprenylphosphate in the cytosol. Undecaprenyl-diphosphate phosphohydrolase (EC 3.6.1.27), encoded by Annotated_BL225C.CDS.10569.
- Undecaprenylphosphate + UDPMurAc(oyl-L-Ala-D-gamma-Glu-L-Lys-D-Ala-D-Ala) <=> UMP + MurAc(oyl-L-Ala-D-gamma-Glu-L-Lys-D-Ala-D-Ala)-diphospho- undecaprenol in the cytosol. UDPMurAc(oyl-L-Ala-D-gamma-Glu-L-Lys-D-Ala-D-Ala):undecaprenyl- (EC 2.7.8.13), encoded by Annotated_BL225C.CDS.9133.
- Undecaprenylphosphate + UDP-N-acetylmuramoyl-L-alanyl-D-glutamyl-6-carboxy-L-lysyl-D-alanyl- D-alanine <=> UMP + Undecaprenyl-diphospho-N-acetylmuramoyl-L-alanyl-D-glutamyl-meso-2-6-diaminopimeloyl-D-alanyl-D-alanine in the cytosol. UDPMurAc(oyl-L-Ala-D-gamma-Glu-L-Lys-D-Ala-D-Ala):undecaprenyl- (EC 2.7.8.13), encoded by Annotated_BL225C.CDS.9133.
- UDP-N-acetylglucosamine + Undecaprenyl-diphospho-N-acetylmuramoyl-L-alanyl-D-glutamyl-meso-2-6-diaminopimeloyl-D-alanyl-D-alanine <=> UDP + Undecaprenyl-diphospho-N-acetylmuramoyl--N-acetylglucosamine-L-ala-D-glu-meso-2-6-diaminopimeloyl-D-ala-D-ala in the cytosol. UDP-N-acetylglucosamine-N-acetylmuramyl-(pentapeptide)pyrophosphoryl-undecaprenol N-acetylglucosamine transferase (EC 2.4.1.227), encoded by Annotated_BL225C.CDS.9130.
- UDP-N-acetylglucosamine + MurAc(oyl-L-Ala-D-gamma-Glu-L-Lys-D-Ala-D-Ala)-diphospho- undecaprenol <=> UDP + Undecaprenyl-diphospho-N-acetylmuramoyl-(N-acetylglucosamine)-L-alanyl-gamma-D-glutamyl-L-lysyl-D-alanyl-D-alanine in the cytosol. UDP-N-acetylglucosamine-N-acetylmuramyl-(pentapeptide)pyrophosphoryl-undecaprenol N-acetylglucosamine transferase (EC 2.4.1.227), encoded by Annotated_BL225C.CDS.9130.
- ATP + NH3 + Undecaprenyl-diphospho-N-acetylmuramoyl-(N-acetylglucosamine)-L-alanyl-gamma-D-glutamyl-L-lysyl-D-alanyl-D-alanine => H+ + Phosphate + ADP + Undecaprenyl-diphospho-N-acetylmuramoyl-(N-acetylglucosamine)-L-alanyl-D-isoglutaminyl-L-lysyl-D-alanyl-D-alanine in the cytosol. Undecaprenyl-diphospho-N-acetylmuramoyl-(N-acetylglucosamine)- (EC 6.3.5.-), encoded by Annotated_BL225C.CDS.8524.

Subsystem: Peptidoglycan biosynthesis